Organism: Escherichia coli (strain ATCC 8739 / DSM 1576 / Crooks)
Category: Metabolite Pathway / Metabolic

Summary:
Phospholipids are membrane components in E. coli. The major phospholipids of E. coli are phosphatidylethanolamine, phosphatidylglycerol, and cardiolipin. All phospholipids contain sn-glycerol-3-phosphate esterified with fatty acids at the sn-1 and sn-2 positions. The reaction starts from a glycerone phosphate (dihydroxyacetone phosphate) produced in glycolysis. The glycerone phosphate is transformed into an sn-glycerol 3-phosphate (glycerol 3 phosphate) by NADPH-driven glycerol-3-phosphate dehydrogenase. sn-Glycerol 3-phosphate is transformed to a 1-acyl-sn-glycerol 3-phosphate (lysophosphatidic acid). This can be achieved by an sn-glycerol-3-phosphate acyltransferase that interacts either with a long-chain acyl-CoA or with an acyl-[acp]. The 1-acyl-sn-glycerol 3-phosphate is transformed into a 1,2-diacyl-sn-glycerol 3-phosphate (phosphatidic acid) through a 1-acylglycerol-3-phosphate O-acyltransferase. This compound is then converted into a CPD-diacylglycerol through a CTP phosphatidate cytididyltransferase. CPD-diacylglycerol can be transformed either into an L-1-phosphatidylserine or an L-1-phosphatidylglycerol-phosphate through a phosphatidylserine synthase or a phosphatidylglycerophosphate synthase, respectively. The L-1-phosphatidylserine transforms into L-1-phosphatidylethanolamine through a phosphatidylserine decarboxylase. On the other hand, L-1-phosphatidylglycerol-phosphate gets transformed into an L-1-phosphatidyl-glycerol through a phosphatidylglycerophosphatase. These 2 products combine to produce a cardiolipin and an ethanolamine. The L-1 phosphatidyl-glycerol can also interact with cardiolipin synthase resulting in a glycerol and a cardiolipin.

References:
PMID 8041620, PMID 9278503, PMID 16738553, PMID 10074094, PMID 6251087, PMID 6997313, PMID 1557036, PMID 2995358, PMID 2002065, PMID 9205837, PMID 3042771, PMID 7610040, PMID 3003065, PMID 8195097, PMID 9097040, PMID 2846511, PMID 8940025

Pathway: Cardiolipin Biosynthesis CL(10:0(3-OH)/10:0(3-OH)/10:0(3-OH)/10:0(3-OH)) (SMP0668980)